One subsystem of bin37.fa_assembly.RAST.mdl (vicru93/Community-scale-metabolic-modelling-in-AD), a genome-scale metabolic model of an organism or community that the file does not name: 56 reactions and 56 genes.
The model file names no subsystems; reactions are grouped by the subsystem or pathway that their identifiers have in BiGG, VMH, KEGG or MetaCyc, so a group may be only a fragment of its pathway.

1. XTP pyrophosphohydrolase, EC 3.6.1.19, 3.6.1.66, 3.6.1.-
   H2O + XTP -> PPi + 2 H+ + XMP  (cytosol)
   Genes: bin37.fa_assembly.RAST.CDS.933
   Rhea 28611, 28613; KEGG R02720; MetaNetX MNXR138659, MNXR102051

2. Xanthosine-5'-phosphate:L-glutamine amido-ligase (AMP-forming), EC 6.3.5.2
   H2O + ATP + L-Glutamine + XMP -> PPi + AMP + L-Glutamate + 3 H+ + GMP  (cytosol)
   Genes: bin37.fa_assembly.RAST.CDS.1578 or bin37.fa_assembly.RAST.CDS.1578
   Rhea 11683, 11681; KEGG R01231; MetaNetX MNXR100384, MNXR138486

3. Guanosine 5'-monophosphate phosphohydrolase, EC 3.1.3.5
   H2O + GMP -> Phosphate + Guanosine  (cytosol)
   Genes: (bin37.fa_assembly.RAST.CDS.1187 and bin37.fa_assembly.RAST.CDS.1690_mRNA and bin37.fa_assembly.RAST.CDS.1689 and bin37.fa_assembly.RAST.CDS.1186 and bin37.fa_assembly.RAST.CDS.1690 and bin37.fa_assembly.RAST.CDS.1689_mRNA) or (bin37.fa_assembly.RAST.CDS.350_mRNA and bin37.fa_assembly.RAST.CDS.350)
   Rhea 27715, 27717; KEGG R01227; MetaNetX MNXR100381

4. guanosine:phosphate alpha-D-ribosyltransferase, EC 2.4.2.15, 2.4.2.1
   Phosphate + Guanosine <-> Guanine + Ribose 1-phosphate  (cytosol)
   Genes: bin37.fa_assembly.RAST.CDS.24_mRNA and bin37.fa_assembly.RAST.CDS.828 and bin37.fa_assembly.RAST.CDS.828_mRNA and bin37.fa_assembly.RAST.CDS.24
   Rhea 13236; KEGG R02147; MetaNetX MNXR103345

5. GMP:diphosphate 5-phospho-alpha-D-ribosyltransferase, EC 2.4.2.8, 2.4.2.7, 2.4.2.22
   PRPP + Guanine -> PPi + H+ + GMP  (cytosol)
   Genes: bin37.fa_assembly.RAST.CDS.796 and bin37.fa_assembly.RAST.CDS.796_mRNA
   Rhea 25427; KEGG R01229; MetaNetX MNXR100409

6. ATP:GMP phosphotransferase, EC 2.7.4.8
   ATP + H+ + GMP <-> ADP + GDP  (cytosol)
   Genes: bin37.fa_assembly.RAST.CDS.1261 and bin37.fa_assembly.RAST.CDS.1261_mRNA
   Rhea 20783; KEGG R00332; MetaNetX MNXR100144

7. Deoxyguanosine:orthophosphate ribosyltransferase, EC 2.4.2.4, 2.4.2.1
   Phosphate + Deoxyguanosine <-> Guanine + deoxyribose-1-phosphate  (cytosol)
   Genes: bin37.fa_assembly.RAST.CDS.24_mRNA and bin37.fa_assembly.RAST.CDS.828 and bin37.fa_assembly.RAST.CDS.828_mRNA and bin37.fa_assembly.RAST.CDS.24
   Rhea 27741; KEGG R01969; MetaNetX MNXR103346, MNXR138729

8. Deoxyadenosine:orthophosphate ribosyltransferase, EC 2.4.2.1
   Phosphate + Deoxyadenosine <-> Adenine + deoxyribose-1-phosphate  (cytosol)
   Genes: bin37.fa_assembly.RAST.CDS.24_mRNA and bin37.fa_assembly.RAST.CDS.828 and bin37.fa_assembly.RAST.CDS.828_mRNA and bin37.fa_assembly.RAST.CDS.24
   Rhea 27745; KEGG R02557; MetaNetX MNXR103344, MNXR138728

9. Adenosine:phosphate alpha-D-ribosyltransferase, EC 2.4.2.1
   Phosphate + Adenosine <-> Adenine + Ribose 1-phosphate  (cytosol)
   Genes: bin37.fa_assembly.RAST.CDS.24_mRNA and bin37.fa_assembly.RAST.CDS.828 and bin37.fa_assembly.RAST.CDS.828_mRNA and bin37.fa_assembly.RAST.CDS.24
   Rhea 27645; KEGG R01561; MetaNetX MNXR103343

10. inosine:phosphate alpha-D-ribosyltransferase, EC 2.4.2.15, 2.4.2.1
   Phosphate + Inosine <-> HYXN + Ribose 1-phosphate  (cytosol)
   Genes: bin37.fa_assembly.RAST.CDS.24_mRNA and bin37.fa_assembly.RAST.CDS.828 and bin37.fa_assembly.RAST.CDS.828_mRNA and bin37.fa_assembly.RAST.CDS.24
   Rhea 27649; KEGG R01863; MetaNetX MNXR103347

11. IMP:diphosphate phospho-D-ribosyltransferase, EC 2.4.2.8
   PRPP + HYXN -> PPi + H+ + IMP  (cytosol)
   Genes: bin37.fa_assembly.RAST.CDS.796 and bin37.fa_assembly.RAST.CDS.796_mRNA
   Rhea 17975, 17976; KEGG R01132; MetaNetX MNXR100752

12. IMP:L-aspartate ligase (GDP-forming), EC 6.3.4.4
   GTP + L-Aspartate + IMP -> Phosphate + GDP + 2 H+ + Adenylosuccinate  (cytosol)
   Genes: bin37.fa_assembly.RAST.CDS.825 and bin37.fa_assembly.RAST.CDS.825_mRNA
   Rhea 15754, 15756; KEGG R01135; MetaNetX MNXR140004, MNXR95495

13. N6-(1,2-dicarboxyethyl)AMP AMP-lyase (fumarate-forming), EC 4.3.2.2
   Adenylosuccinate <-> AMP + Fumarate  (cytosol)
   Genes: bin37.fa_assembly.RAST.CDS.2121 or bin37.fa_assembly.RAST.CDS.2121
   Rhea 16856; KEGG R01083; MetaNetX MNXR95493, MNXR140008

14. 1-(5'-Phosphoribosyl)-5-amino-4-(N-succinocarboxamide)-imidazole AMP-lyase, EC 4.3.2.2
   SAICAR <-> H+ + Fumarate + AICAR  (cytosol)
   Genes: bin37.fa_assembly.RAST.CDS.2121
   Rhea 23923; KEGG R04559; MetaNetX MNXR95494, MNXR108966

15. 10-Formyltetrahydrofolate:5'-phosphoribosyl-5-amino-4-imidazolecarboxamide formyltransferase, EC 2.1.2.3
   10-Formyltetrahydrofolate + AICAR <-> Tetrahydrofolate + FAICAR  (cytosol)
   Genes: bin37.fa_assembly.RAST.CDS.204
   Rhea 22195; KEGG R04560; MetaNetX MNXR139287

16. 10-Formyltetrahydrofolate:5'-phosphoribosylglycinamide formyltransferase, EC 2.1.2.2
   10-Formyltetrahydrofolate + GAR <-> H+ + Tetrahydrofolate + N-Formyl-GAR  (cytosol)
   Genes: bin37.fa_assembly.RAST.CDS.254_mRNA and bin37.fa_assembly.RAST.CDS.254
   Rhea 15056; KEGG R04325; MetaNetX MNXR139268

17. 5'-Phosphoribosylformylglycinamide:L-glutamine amido-ligase (ADP-forming), EC 6.3.5.3
   H2O + ATP + L-Glutamine + N-Formyl-GAR -> ADP + Phosphate + L-Glutamate + H+ + 5'-Phosphoribosylformylglycinamidine  (cytosol)
   Genes: bin37.fa_assembly.RAST.CDS.1451
   Rhea 17132; KEGG R04463; MetaNetX MNXR108904, MNXR139278

18. 2-(Formamido)-N1-(5-phosphoribosyl)acetamidine cyclo-ligase (ADP-forming), EC 6.3.3.1
   ATP + 5'-Phosphoribosylformylglycinamidine -> ADP + Phosphate + H+ + AIR  (cytosol)
   Genes: bin37.fa_assembly.RAST.CDS.44 and bin37.fa_assembly.RAST.CDS.44_mRNA
   Rhea 23033, 23035; KEGG R04208; MetaNetX MNXR139261, MNXR108734

19. IMP 1,2-hydrolase (decyclizing), EC 2.1.2.3, 3.5.4.10
   H2O + IMP <-> FAICAR  (cytosol)
   Genes: bin37.fa_assembly.RAST.CDS.204
   Rhea 18448; KEGG R01127; MetaNetX MNXR100783

20. Inosine 5'-monophosphate phosphohydrolase, EC 3.1.3.99, 3.1.3.5
   H2O + IMP -> Phosphate + Inosine  (cytosol)
   Genes: (bin37.fa_assembly.RAST.CDS.1187 and bin37.fa_assembly.RAST.CDS.1690_mRNA and bin37.fa_assembly.RAST.CDS.1689 and bin37.fa_assembly.RAST.CDS.1186 and bin37.fa_assembly.RAST.CDS.1690 and bin37.fa_assembly.RAST.CDS.1689_mRNA) or (bin37.fa_assembly.RAST.CDS.350_mRNA and bin37.fa_assembly.RAST.CDS.350)
   Rhea 27719, 27721; KEGG R01126; MetaNetX MNXR102030

21. IMP:NAD+ oxidoreductase, EC 1.1.1.205
   H2O + NAD + IMP <-> NADH + H+ + XMP  (cytosol)
   Genes: bin37.fa_assembly.RAST.CDS.1894
   Rhea 11711; KEGG R01130; MetaNetX MNXR138530, MNXR100830

22. Xanthosine 5'-phosphate phosphohydrolase, EC 3.1.3.5
   H2O + XMP -> Phosphate + Xanthosine  (cytosol)
   Genes: (bin37.fa_assembly.RAST.CDS.1187 and bin37.fa_assembly.RAST.CDS.1690_mRNA and bin37.fa_assembly.RAST.CDS.1689 and bin37.fa_assembly.RAST.CDS.1186 and bin37.fa_assembly.RAST.CDS.1690 and bin37.fa_assembly.RAST.CDS.1689_mRNA) or (bin37.fa_assembly.RAST.CDS.350_mRNA and bin37.fa_assembly.RAST.CDS.350)
   Rhea 28533, 28531; KEGG R02719; MetaNetX MNXR102029, MNXR138658

23. Xanthosine:orthophosphate ribosyltransferase, EC 2.4.2.-, 2.4.2.1
   Phosphate + Xanthosine <-> XAN + Ribose 1-phosphate  (cytosol)
   Genes: bin37.fa_assembly.RAST.CDS.24_mRNA and bin37.fa_assembly.RAST.CDS.828 and bin37.fa_assembly.RAST.CDS.828_mRNA and bin37.fa_assembly.RAST.CDS.24
   Rhea 27639, 27641; KEGG R02297; MetaNetX MNXR103349

24. hypoxanthine:NAD+ oxidoreductase, EC 1.17.1.4
   H2O + NAD + HYXN <-> NADH + H+ + XAN  (cytosol)
   Genes: bin37.fa_assembly.RAST.CDS.127 and bin37.fa_assembly.RAST.CDS.127_mRNA
   Rhea 24673, 24671; KEGG R01768; MetaNetX MNXR100747

25. xanthine:NAD+ oxidoreductase, EC 1.1.1.204, 1.17.1.4
   H2O + NAD + XAN -> NADH + H+ + Urate  (cytosol)
   Genes: bin37.fa_assembly.RAST.CDS.127 and bin37.fa_assembly.RAST.CDS.127_mRNA
   Rhea 16672; KEGG R02103; MetaNetX MNXR105225

26. Deoxyinosine:orthophosphate ribosyltransferase, EC 2.4.2.4, 2.4.2.1
   Phosphate + Deoxyinosine <-> HYXN + deoxyribose-1-phosphate  (cytosol)
   Genes: bin37.fa_assembly.RAST.CDS.24_mRNA and bin37.fa_assembly.RAST.CDS.828 and bin37.fa_assembly.RAST.CDS.828_mRNA and bin37.fa_assembly.RAST.CDS.24
   Rhea 27753; KEGG R02748; MetaNetX MNXR103348, MNXR138730

27. guanosine-3',5'-bis(diphosphate) 3'-diphosphohydrolase, EC 3.1.7.2
   H2O + Guanosine 3',5'-bis(diphosphate) -> PPi + GDP  (cytosol)
   Genes: bin37.fa_assembly.RAST.CDS.361 and bin37.fa_assembly.RAST.CDS.2172 and bin37.fa_assembly.RAST.CDS.1359
   Rhea 14254, 14256; KEGG R00336; MetaNetX MNXR103109

28. Inosine 5'-triphosphate pyrophosphohydrolase, EC 3.6.1.19, 3.6.1.8, 3.6.1.-
   H2O + ITP -> PPi + 2 H+ + IMP  (cytosol)
   Genes: bin37.fa_assembly.RAST.CDS.933
   Rhea 29402, 29400; KEGG R00720; MetaNetX MNXR102056

29. ATP:AMP phosphotransferase, EC 2.7.4.3
   ATP + AMP + H+ <-> 2 ADP  (cytosol)
   Genes: bin37.fa_assembly.RAST.CDS.797_mRNA and bin37.fa_assembly.RAST.CDS.797
   Rhea 12976; KEGG R00127; MetaNetX MNXR95450

30. 2'-Deoxyguanosine 5'-triphosphate:oxydized-thioredoxin 2'-oxidoreductase, EC 1.17.4.2
   GTP + trdrd -> H2O + dGTP + trdox  (cytosol)
   Genes: bin37.fa_assembly.RAST.CDS.1799_mRNA and bin37.fa_assembly.RAST.CDS.1799
   KEGG R02020; MetaNetX MNXR104073

31. dGTP triphosphohydrolase, EC 3.1.5.1
   H2O + dGTP <-> Deoxyguanosine + Triphosphate  (cytosol)
   Genes: bin37.fa_assembly.RAST.CDS.1161_mRNA and bin37.fa_assembly.RAST.CDS.1161
   Rhea 15194, 15196; KEGG R01856; MetaNetX MNXR102057

32. ATP:deoxyguanosine 5'-phosphotransferase, EC 2.7.1.113
   ATP + Deoxyguanosine -> ADP + H+ + dGMP  (cytosol)
   Genes: bin37.fa_assembly.RAST.CDS.235 or bin37.fa_assembly.RAST.CDS.235
   Rhea 19204, 19202; KEGG R01967; MetaNetX MNXR97323

33. 2'-Deoxyguanosine 5'-monophosphate phosphohydrolase, EC 3.1.3.5
   H2O + dGMP -> Phosphate + Deoxyguanosine  (cytosol)
   Genes: (bin37.fa_assembly.RAST.CDS.1187 and bin37.fa_assembly.RAST.CDS.1690_mRNA and bin37.fa_assembly.RAST.CDS.1689 and bin37.fa_assembly.RAST.CDS.1186 and bin37.fa_assembly.RAST.CDS.1690 and bin37.fa_assembly.RAST.CDS.1689_mRNA) or (bin37.fa_assembly.RAST.CDS.350_mRNA and bin37.fa_assembly.RAST.CDS.350)
   Rhea 29382; KEGG R01968; MetaNetX MNXR102038

34. ATP:(d)GMP phosphotransferase, EC 2.7.4.8, 2.7.4.12
   ATP + H+ + dGMP <-> ADP + dGDP  (cytosol)
   Genes: bin37.fa_assembly.RAST.CDS.1261 and bin37.fa_assembly.RAST.CDS.1261_mRNA
   Rhea 12698, 12700; KEGG R02090; MetaNetX MNXR97320

35. 2'-Deoxyguanosine 5'-triphosphate diphosphohydrolase, EC 3.6.1.19, 3.6.1.-
   H2O + dGTP -> PPi + 2 H+ + dGMP  (cytosol)
   Genes: bin37.fa_assembly.RAST.CDS.1093_mRNA and bin37.fa_assembly.RAST.CDS.1093
   Rhea 28365; KEGG R01855; MetaNetX MNXR102049

36. 5-phosphoribosylamine:diphosphate phospho-alpha-D-ribosyltransferase (glutamate-amidating), EC 2.4.2.14
   H2O + L-Glutamine + PRPP -> PPi + L-Glutamate + H+ + 5-Phosphoribosylamine  (cytosol)
   Genes: bin37.fa_assembly.RAST.CDS.2210_mRNA and bin37.fa_assembly.RAST.CDS.2210
   Rhea 14908; KEGG R01072; MetaNetX MNXR100287

37. 5-Phospho-D-ribosylamine:glycine ligase (ADP-forming), EC 6.3.4.13
   ATP + Glycine + 5-Phosphoribosylamine -> ADP + Phosphate + H+ + GAR  (cytosol)
   Genes: bin37.fa_assembly.RAST.CDS.50_mRNA and bin37.fa_assembly.RAST.CDS.50
   Rhea 17456; KEGG R04144; MetaNetX MNXR103139

38. Adenosine 5'-monophosphate phosphohydrolase, EC 3.1.3.5
   H2O + AMP -> Phosphate + Adenosine  (cytosol)
   Genes: (bin37.fa_assembly.RAST.CDS.1187 and bin37.fa_assembly.RAST.CDS.1690_mRNA and bin37.fa_assembly.RAST.CDS.1689 and bin37.fa_assembly.RAST.CDS.1186 and bin37.fa_assembly.RAST.CDS.1690 and bin37.fa_assembly.RAST.CDS.1689_mRNA) or (bin37.fa_assembly.RAST.CDS.350_mRNA and bin37.fa_assembly.RAST.CDS.350)
   Rhea 29376, 29378; KEGG R00183; MetaNetX MNXR102037

39. 5-carboxyamino-1-(5-phospho-D-ribosyl)imidazole carboxymutase, EC 5.4.99.18
   5-phosphoribosyl-5-carboxyaminoimidazole <-> 5'-Phosphoribosyl-4-carboxy-5-aminoimidazole  (cytosol)
   Genes: bin37.fa_assembly.RAST.CDS.795 and bin37.fa_assembly.RAST.CDS.795_mRNA
   Rhea 13196, 13194; KEGG R07405; MetaNetX MNXR95645

40. 1-(5-Phosphoribosyl)-5-amino-4-carboxyimidazole:L-aspartate ligase (ADP-forming), EC 6.3.2.6
   ATP + L-Aspartate + 5'-Phosphoribosyl-4-carboxy-5-aminoimidazole -> ADP + Phosphate + H+ + SAICAR  (cytosol)
   Genes: bin37.fa_assembly.RAST.CDS.678_mRNA and bin37.fa_assembly.RAST.CDS.678
   Rhea 22631, 22629; KEGG R04591; MetaNetX MNXR108987, MNXR103158

41. ATP:GTP 3'-diphosphotransferase, EC 2.7.6.5
   ATP + GTP -> AMP + 2 H+ + Guanosine 5'-triphosphate,3'-diphosphate  (cytosol)
   Genes: bin37.fa_assembly.RAST.CDS.361 and bin37.fa_assembly.RAST.CDS.2172 and bin37.fa_assembly.RAST.CDS.1359
   Rhea 22089, 22091; KEGG R00429; MetaNetX MNXR100457

42. ATP diphosphate-lyase (cyclizing; 3',5'-cyclic-AMP-forming), EC 4.6.1.1
   ATP -> PPi + H+ + cAMP  (cytosol)
   Genes: bin37.fa_assembly.RAST.CDS.1818 and bin37.fa_assembly.RAST.CDS.1818_mRNA
   Rhea 15390, 15392; KEGG R00089; MetaNetX MNXR95444

43. 2',3'-Cyclic AMP 3'-nucleotidohydrolase, EC 3.1.4.16
   H2O + 2',3'-Cyclic AMP -> H+ + 3'-AMP  (cytosol)
   Genes: bin37.fa_assembly.RAST.CDS.1186 and bin37.fa_assembly.RAST.CDS.1187
   Rhea 27887, 27889; KEGG R03537; MetaNetX MNXR94722

44. 2',3'-Cyclic GMP 3'-nucleotidohydrolase, EC 3.1.4.16
   H2O + 2',3'-Cyclic GMP -> H+ + Gp  (cytosol)
   Genes: bin37.fa_assembly.RAST.CDS.1186 and bin37.fa_assembly.RAST.CDS.1187
   Rhea 27861, 27859; KEGG R05135; MetaNetX MNXR139335, MNXR94725

45. GTP phosphohydrolase (vesicle-releasing), EC 3.6.5.2, 3.6.1.5, 3.6.5.3, 3.6.5.4, 3.6.1.15, 3.6.5.5, 3.6.5.6, 3.6.5.1
   H2O + GTP -> Phosphate + GDP + H+  (cytosol)
   Genes: bin37.fa_assembly.RAST.CDS.937 and bin37.fa_assembly.RAST.CDS.937_mRNA
   Rhea 19670, 19672; KEGG R00335; MetaNetX MNXR102043

46. GTP diphosphohydrolase (diphosphate-forming), EC 3.6.1.19, 3.6.1.8
   H2O + GTP -> PPi + 2 H+ + GMP  (cytosol)
   Genes: bin37.fa_assembly.RAST.CDS.1093_mRNA and bin37.fa_assembly.RAST.CDS.1093
   Rhea 29394; KEGG R00426; MetaNetX MNXR102052

47. 2'-Deoxyguanosine 5'-diphosphate:oxidized-thioredoxin 2'-oxidoreductase, EC 1.17.4.1
   GDP + trdrd -> H2O + dGDP + trdox  (cytosol)
   Genes: bin37.fa_assembly.RAST.CDS.540 and bin37.fa_assembly.RAST.CDS.173
   Rhea 28033, 28032; KEGG R02019; MetaNetX MNXR104062

48. ATP diphosphohydrolase (diphosphate-forming), EC 3.6.1.8
   H2O + ATP -> PPi + AMP + 2 H+  (cytosol)
   Genes: bin37.fa_assembly.RAST.CDS.1093_mRNA and bin37.fa_assembly.RAST.CDS.1093
   Rhea 14248, 14246; KEGG R00087; MetaNetX MNXR102054

49. 2'-Deoxyinosine-5'-triphosphate pyrophosphohydrolase, EC 3.6.1.19, 3.6.1.-
   H2O + dITP -> PPi + 2 H+ + dIMP  (cytosol)
   Genes: bin37.fa_assembly.RAST.CDS.933
   Rhea 28343, 28345; KEGG R03531; MetaNetX MNXR102050

50. 2'-Deoxyadenosine 5'-triphosphate:oxydized-thioredoxin 2'-oxidoreductase, EC 1.17.4.2
   ATP + trdrd -> H2O + dATP + trdox  (cytosol)
   Genes: bin37.fa_assembly.RAST.CDS.1799_mRNA and bin37.fa_assembly.RAST.CDS.1799
   KEGG R02014; MetaNetX MNXR104070

51. rxn04457
   5-Hydroxy-2-oxo-4-ureido-2,5-dihydro-1H-imidazole-5-carboxylate -> CO2 + (R)-Allantoin  (cytosol)
   KEGG R06605; MetaNetX MNXR110387

52. ATP hydrolysis, EC 3.6.3.16, 3.6.4.7, 3.6.3.4, 3.6.1.8, 3.6.3.41, 3.6.4.4, 3.6.3.33, 3.6.3.17, 3.6.3.22, 3.6.3.23, 3.6.3.34, 3.6.3.35, 3.6.4.10, 3.6.3.48, 3.6.3.51, 3.6.3.42, 3.6.3.8, 3.6.1.5, 3.6.4.13, 3.6.3.15, 3.6.3.30, 3.6.3.18, 3.6.3.11, 3.6.3.53, 3.6.4.2, 3.6.1.15, 3.6.3.32, 3.6.3.31, 3.6.3.39, 3.6.3.5, 3.6.4.9, 3.6.3.10, 3.6.3.25, 3.6.3.37, 3.6.3.46, 3.6.3.9, 3.6.4.6, 3.6.4.12, 3.6.3.38, 3.6.3.55, 3.6.4.1, 3.6.3.27, 3.6.3.40, 3.6.4.11, 3.6.3.14, 3.6.3.28, 3.6.3.20, 3.6.3.19, 3.6.3.3, 3.6.3.50, 3.6.3.36, 3.6.3.49, 3.6.3.1, 3.6.3.43, 3.6.1.3, 3.6.3.2, 3.6.3.44, 3.6.3.47, 3.6.4.8, 3.6.3.6, 3.6.3.24, 3.6.3.7, 3.6.4.3, 3.6.3.21, 3.6.3.26, 3.6.3.12, 3.6.3.29, 3.6.3.52, 3.6.3.54, 3.6.4.5
   ATP + H2O -> ADP + Phosphate + H+  (cytosol)
   Rhea 20855, 14676; KEGG R10531, R00086; MetaNetX MNXR115584, MNXR115557

53. ATP:GDP phosphotransferase, EC 2.7.4.6
   ATP + GDP -> ADP + GTP  (cytosol)
   Rhea 27687, 27689; KEGG R00330; MetaNetX MNXR96119

54. ATP:deoxyadenosine 5'-phosphotransferase, EC 2.7.1.76
   ATP + Deoxyadenosine -> ADP + H+ + dAMP  (cytosol)
   Genes: bin37.fa_assembly.RAST.CDS.235
   Rhea 23453, 23455; KEGG R02089; MetaNetX MNXR97079

55. ATP:dAMP phosphotransferase, EC 2.7.4.3, 2.7.4.11
   ATP + H+ + dAMP <-> ADP + dADP  (cytosol)
   Genes: bin37.fa_assembly.RAST.CDS.797_mRNA and bin37.fa_assembly.RAST.CDS.797
   Rhea 23103; KEGG R01547; MetaNetX MNXR96117

56. 2'-Deoxyadenosine 5'-monophosphate phosphohydrolase, EC 3.1.3.5
   H2O + dAMP -> Phosphate + Deoxyadenosine  (cytosol)
   Genes: (bin37.fa_assembly.RAST.CDS.1187 and bin37.fa_assembly.RAST.CDS.1690_mRNA and bin37.fa_assembly.RAST.CDS.1689 and bin37.fa_assembly.RAST.CDS.1186 and bin37.fa_assembly.RAST.CDS.1690 and bin37.fa_assembly.RAST.CDS.1689_mRNA) or (bin37.fa_assembly.RAST.CDS.350_mRNA and bin37.fa_assembly.RAST.CDS.350)
   Rhea 29374; KEGG R02088; MetaNetX MNXR102036

Genes: bin37.fa_assembly.RAST.CDS.796, bin37.fa_assembly.RAST.CDS.796_mRNA, bin37.fa_assembly.RAST.CDS.24_mRNA, bin37.fa_assembly.RAST.CDS.828, bin37.fa_assembly.RAST.CDS.828_mRNA, bin37.fa_assembly.RAST.CDS.24, bin37.fa_assembly.RAST.CDS.2121, bin37.fa_assembly.RAST.CDS.127, bin37.fa_assembly.RAST.CDS.127_mRNA, bin37.fa_assembly.RAST.CDS.933, bin37.fa_assembly.RAST.CDS.361, bin37.fa_assembly.RAST.CDS.2172, bin37.fa_assembly.RAST.CDS.1359, bin37.fa_assembly.RAST.CDS.797_mRNA, bin37.fa_assembly.RAST.CDS.797, bin37.fa_assembly.RAST.CDS.1187, bin37.fa_assembly.RAST.CDS.1690_mRNA, bin37.fa_assembly.RAST.CDS.1689, bin37.fa_assembly.RAST.CDS.1186, bin37.fa_assembly.RAST.CDS.1690, bin37.fa_assembly.RAST.CDS.1689_mRNA, bin37.fa_assembly.RAST.CDS.350_mRNA, bin37.fa_assembly.RAST.CDS.350, bin37.fa_assembly.RAST.CDS.1578, bin37.fa_assembly.RAST.CDS.1799_mRNA, bin37.fa_assembly.RAST.CDS.1799, bin37.fa_assembly.RAST.CDS.235, bin37.fa_assembly.RAST.CDS.2210_mRNA, bin37.fa_assembly.RAST.CDS.2210, bin37.fa_assembly.RAST.CDS.825, bin37.fa_assembly.RAST.CDS.825_mRNA, bin37.fa_assembly.RAST.CDS.1161_mRNA, bin37.fa_assembly.RAST.CDS.1161, bin37.fa_assembly.RAST.CDS.1261, bin37.fa_assembly.RAST.CDS.1261_mRNA, bin37.fa_assembly.RAST.CDS.678_mRNA, bin37.fa_assembly.RAST.CDS.678, bin37.fa_assembly.RAST.CDS.204, bin37.fa_assembly.RAST.CDS.795, bin37.fa_assembly.RAST.CDS.795_mRNA, bin37.fa_assembly.RAST.CDS.50_mRNA, bin37.fa_assembly.RAST.CDS.50, bin37.fa_assembly.RAST.CDS.1818, bin37.fa_assembly.RAST.CDS.1818_mRNA, bin37.fa_assembly.RAST.CDS.44, bin37.fa_assembly.RAST.CDS.44_mRNA, bin37.fa_assembly.RAST.CDS.1894, bin37.fa_assembly.RAST.CDS.937, bin37.fa_assembly.RAST.CDS.937_mRNA, bin37.fa_assembly.RAST.CDS.1093_mRNA, bin37.fa_assembly.RAST.CDS.1093, bin37.fa_assembly.RAST.CDS.1451, bin37.fa_assembly.RAST.CDS.540, bin37.fa_assembly.RAST.CDS.173, bin37.fa_assembly.RAST.CDS.254_mRNA, bin37.fa_assembly.RAST.CDS.254

Subsystem: Purine metabolism